AGORA2 Escherichia coli DEC13C: Glutathione metabolism
Organism: Escherichia coli DEC13C
11 reactions and 23 genes.

- L-cysteinylglycine + H2O => L-cysteine + Glycine in the cytosol. Alanyl Aminopeptidase (Cys-Gly) (EC 3.4.11.1, 3.4.11.2, 3.4.11.23, 3.4.13.-, 3.4.13.18), encoded by (BC76_RS23055 or WP_001018194.1) or BC76_RS00650 or BC76_RS10785 or BC76_RS18855 or BC76_RS22580 or BC76_RS19705 or (WP_000133591.1 or BC76_RS10160) or (BC76_RS00445 or BC76_RS19705).
- ATP + L-cysteine + L-glutamate => ADP + gamma-L-Glutamyl-L-cysteine + H+ + phosphate in the cytosol. Gamma-Glutamylcysteine Synthetase (EC 6.3.2.2), encoded by WP_001130618.1 or WP_000611804.1 or BC76_RS09385.
- ATP + gamma-L-Glutamyl-L-cysteine + Glycine => ADP + Reduced glutathione + H+ + phosphate in the cytosol. Glutathione Synthetase (EC 6.3.2.3), encoded by BC76_RS08095.
- 15(S)-HPETE(1-) + 2 Reduced glutathione <=> Oxidized glutathione + H2O + (15S)-15-Hydroxy-5,8,11-cis-13-trans-eicosatetraenoate in the cytosol. Glutathione: 15-HPETE oxidoreductase, encoded by WP_001154183.1 or BC76_RS14735.
- 2 Reduced glutathione + NADP+ <=> Oxidized glutathione + H+ + NADPH in the cytosol. glutathione disulfide reductase (EC 1.8.1.7), encoded by WP_000160808.1 or BC76_RS05000.
- 2 Reduced glutathione + Hydrogen peroxide => Oxidized glutathione + 2 H2O in the cytosol. Glutathione Peroxidase (EC 1.11.1.9), encoded by (BC76_RS14735 or WP_001154183.1) or (BC76_RS14735 or WP_001154183.1).
- 5-oxoprolinate + ATP + 2 H2O => ADP + L-glutamate + H+ + phosphate in the cytosol. 5-Oxoproline Amidohydrolase (ATP-Hydrolysing) (Ir) (EC 3.5.2.9), encoded by BC76_RS08140 or WP_000105559.1.
- L-3-Cyanoalanine + L-glutamate + H+ <=> gamma-Glutamyl-beta-cyanoalanine + H2O in the cytosol. (5-Glutamyl)-peptide:amino-acid 5-glutamyltransferase (EC 2.3.2.2), encoded by BC76_RS05250 or WP_000595084.1.
- L-3-Cyanoalanine + L-glutamate + 2 H+ => gamma-Glutamyl-3-aminopropiononitrile + CO2 + H2O in the cytosol. (5-Glutamyl)-peptide:amino-acid 5-glutamyltransferase (EC 2.3.2.2), encoded by BC76_RS05250 or WP_000595084.1.
- L-cysteinylglycine + L-glutamate => Reduced glutathione + H2O in the cytosol. Gamma-glutamyltransferase (EC 2.3.2.2), encoded by BC76_RS05250 or WP_000595084.1.
- N1,N8-Bis(glutathionyl)spermidine + Hydroperoxide <=> H2O + ROH + Trypanothione disulfide in the cytosol. trypanothione:hydroperoxide oxidoreductase, encoded by WP_001068682.1.